guanosine ribonucleotides de novo biosynthesis in an organism or community that the file does not name
Subsystem of B_producta (DriesClose/Validation-PaRMMoSaHN), a genome-scale metabolic model of an organism or community that the file does not name. It holds 19 reactions and 6 genes.

- ATP + 2'-Deoxy-5-hydroxymethylcytidine-5'-diphosphate <-> ADP + 2'-Deoxy-5-hydroxymethylcytidine-5'-triphosphate in the cytosol. ATP:2'-deoxy-5-hydroxymethylcytidine-5'-diphosphate phosphotransferase (EC 2.7.4.6), encoded by OCPOBL_24870.
- ATP + UDP <-> ADP + UTP in the cytosol. ATP:UDP phosphotransferase (EC 2.7.4.6), encoded by OCPOBL_24870.
- ATP + GDP <-> ADP + GTP in the cytosol. ATP:GDP phosphotransferase (EC 2.7.4.6), encoded by OCPOBL_24870.
- ATP + NDP <-> ADP + NTP in the cytosol. ATP:nucleoside-diphosphate phosphotransferase (EC 2.7.4.6), encoded by OCPOBL_24870.
- ATP + CDP <-> ADP + CTP in the cytosol. ATP:CDP phosphotransferase (EC 2.7.4.6), encoded by OCPOBL_24870.
- ATP + IDP <-> ADP + ITP in the cytosol. ATP:IDP phosphotransferase (EC 2.7.4.6), encoded by OCPOBL_24870.
- H2O + NAD + IMP <-> H+ + NADH + XMP in the cytosol. IMP:NAD+ oxidoreductase (EC 1.1.1.205, 1.2.1.14), encoded by OCPOBL_04070 or OCPOBL_25500.
- NH3 + ATP + XMP -> PPi + 3 H+ + AMP + GMP in the cytosol. Xanthosine-5'-phosphate:ammonia ligase (AMP-forming) (EC 6.3.5.2, 6.3.4.1), encoded by OCPOBL_16355 or OCPOBL_16455.
- H+ + ATP + GMP <-> ADP + GDP in the cytosol. ATP:GMP phosphotransferase (EC 2.7.4.8), encoded by OCPOBL_08535.
- H2O + ATP + L-Glutamine + XMP -> PPi + 3 H+ + L-Glutamate + AMP + GMP in the cytosol. Xanthosine-5'-phosphate:L-glutamine amido-ligase (AMP-forming) (EC 6.3.5.2, 6.3.4.1), encoded by OCPOBL_16355 or OCPOBL_16455.
- ATP + dADP <-> ADP + dATP in the cytosol. ATP:dADP phosphotransferase (EC 2.7.4.6), encoded by OCPOBL_24870.
- H+ + ATP + dGMP <-> ADP + dGDP in the cytosol. ATP:(d)GMP phosphotransferase (EC 2.7.4.8), encoded by OCPOBL_08535.
- ATP + dGDP <-> ADP + dGTP in the cytosol. ATP:dGDP phosphotransferase (EC 2.7.4.6), encoded by OCPOBL_24870.
- ATP + dTDP <-> ADP + TTP in the cytosol. ATP:dTDP phosphotransferase (EC 2.7.4.6), encoded by OCPOBL_24870.
- ATP + dCDP <-> ADP + dCTP in the cytosol. ATP:dCDP phosphotransferase (EC 2.7.4.6), encoded by OCPOBL_24870.
- ATP + dUDP <-> ADP + dUTP in the cytosol. ATP:dUDP phosphotransferase (EC 2.7.4.6), encoded by OCPOBL_24870.
- ATP + dIDP <-> ADP + dITP in the cytosol. ATP:dIDP phosphotransferase (EC 2.7.4.6), encoded by OCPOBL_24870.
- H2O + NAD + 6-Thioinosine 5'-monophosphate <-> H+ + NADH + 6-Thioxanthine 5'-monophosphate in the cytosol. 6-thioinosine 5'-monophosphate:NAD+ oxidoreductase (EC 1.1.1.205, 1.2.1.14), encoded by OCPOBL_04070 or OCPOBL_25500.
- H2O + ATP + L-Glutamine + 6-Thioxanthine 5'-monophosphate -> PPi + 3 H+ + L-Glutamate + AMP + 6-Thioguanosine monophosphate in the cytosol. 6-thioxanthine 5'-monophosphate:L-glutamine amido-ligase (AMP-forming) (EC 6.3.5.2, 6.3.4.1), encoded by OCPOBL_16355 or OCPOBL_16455.